seed:Pentose phosphate pathway/Glucose6P to Erythrose4P and Fructose6P in Pseudomonas putida KT2440
Subsystem of Pseudomonas putida KT2440 (brsynth/rptools), a genome-scale metabolic model of Pseudomonas putida KT2440. It holds 5 reactions and 4 genes.

reaction | equation | compartment | EC | gene rule | PMID
R2579B3B7 | D-glucopyranose 6-phosphate + NADP(+) -> H(+) + 6-phospho-D-glucono-1,5-lactone + NADPH | cytoplasm | 1.1.1.363, 1.1.1.49 | Q88P31_PSEPK | -
R3BABACC5 | H2O + 6-phospho-D-glucono-1,5-lactone -> H(+) + 6-phospho-D-gluconate | cytoplasm | 3.1.1.31 | Q88P30_PSEPK | -
RE3198A0B | 6-phospho-D-gluconate + NADP(+) -> CO2 + D-ribulose 5-phosphate + NADPH | cytoplasm | 1.1.1.351, 1.1.1.44 | Q88FP6_PSEPK | -
R243773E7 | D-ribulose 5-phosphate <-> D-xylulose 5-phosphate | cytoplasm | 5.1.3.1 | Q88QS3_PSEPK | -
RD7AE4A96 | NADP(+) + beta-D-glucose 6-phosphate -> H(+) + 6-phospho-D-glucono-1,5-lactone + NADPH | cytoplasm | 1.1.1.363, 1.1.1.49 | Q88P31_PSEPK | -